v4.1.2 (Halion1/dFBA-Y.lipo): Biosynthesis of secondary metabolites (part 4 of 4)
Organism: Yarrowia lipolytica
401 reactions and 246 genes.

307. hydroxymethylbilane synthase, EC 2.5.1.61
   H2O + 4 porphobilinogen → 4 ammonium + preuroporphyrinogen  (cytoplasm)
   Genes: YALI0F26609g
   Note: Reaction included due to orthology and bidirectional BLAST with S. cerevisiae gene, added by getModelFromHomology

308. uroporphyrinogen-III synthase, EC 4.2.1.75
   preuroporphyrinogen → H2O + uroporphyrinogen III  (cytoplasm)
   Genes: YALI0F09449g
   Note: Reaction included due to orthology with S. cerevisiae gene, added by getModelFromHomology

309. uroporphyrinogen decarboxylase (uroporphyrinogen III), EC 4.1.1.37
   4 H+ + uroporphyrinogen III → 4 carbon dioxide + coproporphyrinogen III  (cytoplasm)
   Genes: YALI0C01716g
   Note: Reaction included due to orthology and bidirectional BLAST with S. cerevisiae gene, added by getModelFromHomology

310. coproporphyrinogen oxidase (O2 required), EC 1.3.3.3
   coproporphyrinogen III + 2 H+ + oxygen → 2 carbon dioxide + 2 H2O + protoporphyrinogen  (cytoplasm)
   Genes: YALI0E29975g
   Note: Reaction included due to orthology and bidirectional BLAST with S. cerevisiae gene, added by getModelFromHomology

311. proline oxidase (NAD), EC 1.5.5.2
   FAD + L-proline → 1-pyrroline-5-carboxylate + FADH2  (mitochondrion)
   Genes: YALI0B09625g
   Note: Reaction included due to orthology with S. cerevisiae gene, added by getModelFromHomology

312. protoporphyrinogen oxidase, EC 1.3.3.4
   3 oxygen + 2 protoporphyrinogen → 6 H2O + 2 protoporphyrin  (mitochondrion)
   Genes: YALI0D23331g
   Note: Reaction included due to orthology with S. cerevisiae gene, added by getModelFromHomology

313. ferrochelatase, EC 4.99.1.1
   iron + protoporphyrin → ferroheme b + 2 H+  (mitochondrion)
   Genes: YALI0F19470g
   Note: Reaction included due to orthology and bidirectional BLAST with S. cerevisiae gene, added by getModelFromHomology

314. Heme O synthase, EC 2.5.1.-
   farnesyl diphosphate + ferroheme b + H2O → diphosphate + heme o  (mitochondrion)
   Genes: YALI0F23727g
   Evidence: PMID 11788607
   Note: Reaction included due to orthology and bidirectional BLAST with S. cerevisiae gene, added by getModelFromHomology

315. purine-nucleoside phosphorylase, EC 2.4.2.1, 2.4.2.28, 3.2.2.3
   nicotinamide ribose + phosphate → alpha-D-ribose 1-phosphate + H+ + nicotinamide  (cytoplasm)
   Genes: YALI0F03597g and YALI0B13420g and YALI0F30129g
   Evidence: PMID 17482543
   Note: Reaction included due to orthology and bidirectional BLAST with S. cerevisiae gene, added by getModelFromHomology

316. guanosine phosphorylase, EC 2.4.2.1
   guanosine + phosphate ⇌ alpha-D-ribose 1-phosphate + guanine  (cytoplasm)
   Genes: YALI0F30129g
   Evidence: PMID 23670538
   Note: Reaction included due to orthology and bidirectional BLAST with S. cerevisiae gene, added by getModelFromHomology

317. inosine phosphorylase, EC 2.4.2.1
   inosine + phosphate ⇌ alpha-D-ribose 1-phosphate + hypoxanthine  (cytoplasm)
   Genes: YALI0F30129g
   Evidence: PMID 23670538
   Note: Reaction included due to orthology and bidirectional BLAST with S. cerevisiae gene, added by getModelFromHomology

318. guanosine phosphorylase, EC 2.4.2.1
   guanosine + phosphate ⇌ alpha-D-ribose 1-phosphate + guanine  (mitochondrion)
   Genes: YALI0F30129g
   Evidence: PMID 23670538
   Note: Reaction included due to orthology and bidirectional BLAST with S. cerevisiae gene, added by getModelFromHomology

319. pyrroline-5-carboxylate reductase, EC 1.5.1.2
   1-pyrroline-5-carboxylate + 2 H+ + NADPH → L-proline + NADP(+)  (cytoplasm)
   Genes: YALI0B14399g
   Note: Reaction included due to orthology with S. cerevisiae gene, added by getModelFromHomology

320. riboflavin kinase, EC 2.7.1.26
   ATP + riboflavin → ADP + FMN + H+  (mitochondrion)
   Genes: YALI0B01826g
   Note: Reaction included due to orthology with S. cerevisiae gene, added by getModelFromHomology

321. S-adenosyl-L-methionine:3-hexaprenyl-4,5-dihydroxylate O-methyltransferase, EC 1.14.13.-, 2.1.1.114, 2.1.1.201, 2.1.1.64, 2.7.-.-
   3-hexaprenyl-4,5-dihydroxybenzoic acid + S-adenosyl-L-methionine → 3-hexaprenyl-4-hydroxy-5-methoxybenzoic acid + H+ + S-adenosyl-L-homocysteine  (mitochondrion)
   Genes: YALI0F27247g and YALI0B15664g and YALI0A09042g and YALI0F27313g and YALI0C18205g and YALI0B15884g and YALI0E15224g
   Evidence: PMID 15792955
   Note: Reaction included due to orthology and bidirectional BLAST with S. cerevisiae gene, added by getModelFromHomology, manual curated grRules

322. squalene epoxidase (NAD), EC 1.14.14.17
   H+ + NADH + oxygen + squalene → (S)-2,3-epoxysqualene + H2O + NAD  (endoplasmic reticulum)
   Genes: YALI0E15730g
   Evidence: PMID 10622712
   Note: Reaction included due to orthology and bidirectional BLAST with S. cerevisiae gene, added by getModelFromHomology

323. squalene epoxidase (NADP), EC 1.14.14.17
   H+ + NADPH + oxygen + squalene → (S)-2,3-epoxysqualene + H2O + NADP(+)  (endoplasmic reticulum)
   Genes: YALI0E15730g
   Evidence: PMID 10622712
   Note: Reaction included due to orthology and bidirectional BLAST with S. cerevisiae gene, added by getModelFromHomology

324. tetrahydrofolate aminomethyltransferase, EC 1.4.4.2, 1.8.1.4, 2.1.2.10
   5,10-methenyl-THF + H2O → 5-formyltetrahydrofolic acid + H+  (mitochondrion)
   Genes: YALI0E00242g and YALI0F02849g and YALI0D20768g and YALI0A09856g
   Note: Reaction included due to orthology and bidirectional BLAST with S. cerevisiae gene, added by getModelFromHomology, manual curated grRules

325. trans-pentaprenyltranstransferase, EC 2.5.1.-
   isopentenyl diphosphate + pentaprenyl diphosphate → diphosphate + hexaprenyl diphosphate  (mitochondrion)
   Genes: YALI0C18755g
   Evidence: PMID 2198286
   Note: Reaction included due to orthology and bidirectional BLAST with S. cerevisiae gene, added by getModelFromHomology

326. hydroxybenzoate octaprenyltransferase, EC 2.5.1.39
   4-hydroxybenzoate + hexaprenyl diphosphate → 3-hexaprenyl-4-hydroxybenzoic acid + diphosphate  (mitochondrion)
   Genes: YALI0F05610g
   Note: Reaction included due to orthology and bidirectional BLAST with S. cerevisiae gene, added by getModelFromHomology

327. UDPglucose 4-epimerase, EC 5.1.3.2, 5.1.3.3
   UDP-D-glucose ⇌ UDP-D-galactose  (cytoplasm)
   Genes: YALI0E26829g
   Note: Reaction included due to orthology and bidirectional BLAST with S. cerevisiae gene, added by getModelFromHomology

328. elongase I (3-oxotetradecanoyl-CoA), EC 2.3.1.199
   lauroyl-CoA + malonyl-CoA + H+ → carbon dioxide + coenzyme A + 3-oxotetradecanoyl-CoA  (endoplasmic reticulum membrane)
   Genes: YALI0B20196g
   Evidence: PMID 22345606
   Note: Reaction included due to bidirectional BLAST with S. cerevisiae gene, added by getModelFromHomology

329. B-ketoacyl-CoA reductase ((S)-3-hydroxytetradecanoyl-CoA), EC 1.1.1.330
   H+ + 3-oxotetradecanoyl-CoA + NADPH → NADP(+) + (S)-3-hydroxytetradecanoyl-CoA  (endoplasmic reticulum membrane)
   Genes: YALI0A06787g
   Evidence: PMID 22345606
   Note: Reaction included due to orthology and bidirectional BLAST with S. cerevisiae gene, added by getModelFromHomology

330. B-hydroxyacyl-CoA dehydratase (trans-tetradec-2-enoyl-CoA), EC 4.2.1.134
   (S)-3-hydroxytetradecanoyl-CoA ⇌ H2O + trans-tetradec-2-enoyl-CoA  (endoplasmic reticulum membrane)
   Genes: YALI0F11935g
   Evidence: PMID 22345606
   Note: Reaction included due to orthology with S. cerevisiae gene, added by getModelFromHomology

331. trans-2-enoyl-CoA reductase (n-C14:0CoA), EC 1.3.1.93
   H+ + NADPH + trans-tetradec-2-enoyl-CoA → myristoyl-CoA + NADP(+)  (endoplasmic reticulum membrane)
   Genes: YALI0A04983g
   Evidence: PMID 22345606
   Note: Reaction included due to orthology with S. cerevisiae gene, added by getModelFromHomology

332. elongase I (3-oxopalmitoyl-CoA), EC 2.3.1.199
   malonyl-CoA + H+ + myristoyl-CoA → carbon dioxide + coenzyme A + 3-oxopalmitoyl-CoA  (endoplasmic reticulum membrane)
   Genes: YALI0B20196g
   Evidence: PMID 22345606
   Note: Reaction included due to bidirectional BLAST with S. cerevisiae gene, added by getModelFromHomology

333. B-ketoacyl-CoA reductase ((S)-3-hydroxypalmitoyl-CoA), EC 1.1.1.330
   H+ + 3-oxopalmitoyl-CoA + NADPH → NADP(+) + (S)-3-hydroxypalmitoyl-CoA  (endoplasmic reticulum membrane)
   Genes: YALI0A06787g
   Evidence: PMID 22345606
   Note: Reaction included due to orthology and bidirectional BLAST with S. cerevisiae gene, added by getModelFromHomology

334. B-hydroxyacyl-CoA dehydratase (trans-hexadec-2-enoyl-CoA), EC 4.2.1.134
   (S)-3-hydroxypalmitoyl-CoA ⇌ H2O + trans-hexadec-2-enoyl-CoA  (endoplasmic reticulum membrane)
   Genes: YALI0F11935g
   Evidence: PMID 22345606
   Note: Reaction included due to orthology with S. cerevisiae gene, added by getModelFromHomology

335. trans-2-enoyl-CoA reductase (n-C16:0CoA), EC 1.3.1.93
   H+ + NADPH + trans-hexadec-2-enoyl-CoA → palmitoyl-CoA + NADP(+)  (endoplasmic reticulum membrane)
   Genes: YALI0A04983g
   Evidence: PMID 22345606
   Note: Reaction included due to orthology with S. cerevisiae gene, added by getModelFromHomology

336. elongase II (3-oxooctadecanoyl-CoA), EC 2.3.1.199
   malonyl-CoA + H+ + palmitoyl-CoA → carbon dioxide + coenzyme A + 3-oxooctadecanoyl-CoA  (endoplasmic reticulum membrane)
   Genes: YALI0B20196g
   Evidence: PMID 22345606
   Note: Reaction included due to bidirectional BLAST with S. cerevisiae gene, added by getModelFromHomology

337. B-ketoacyl-CoA reductase (3-hydroxyoctadecanoyl-CoA), EC 1.1.1.330
   H+ + 3-oxooctadecanoyl-CoA + NADPH → NADP(+) + 3-hydroxyoctadecanoyl-CoA  (endoplasmic reticulum membrane)
   Genes: YALI0A06787g
   Evidence: PMID 22345606
   Note: Reaction included due to orthology and bidirectional BLAST with S. cerevisiae gene, added by getModelFromHomology

338. B-hydroxyacyl-CoA dehydratase (trans-octadec-2-enoyl-CoA), EC 4.2.1.134
   3-hydroxyoctadecanoyl-CoA ⇌ H2O + trans-octadec-2-enoyl-CoA  (endoplasmic reticulum membrane)
   Genes: YALI0F11935g
   Evidence: PMID 22345606
   Note: Reaction included due to orthology with S. cerevisiae gene, added by getModelFromHomology

339. trans-2-enoyl-CoA reductase (n-C18:0CoA), EC 1.3.1.93
   H+ + NADPH + trans-octadec-2-enoyl-CoA → stearoyl-CoA + NADP(+)  (endoplasmic reticulum membrane)
   Genes: YALI0A04983g
   Evidence: PMID 22345606
   Note: Reaction included due to orthology with S. cerevisiae gene, added by getModelFromHomology

340. elongase II or III (3-oxoicosanoyl-CoA), EC 2.3.1.199
   malonyl-CoA + H+ + stearoyl-CoA → carbon dioxide + coenzyme A + 3-oxoicosanoyl-CoA  (endoplasmic reticulum membrane)
   Genes: YALI0B20196g
   Evidence: PMID 22345606
   Note: Reaction included due to orthology and bidirectional BLAST with S. cerevisiae gene, added by getModelFromHomology

341. B-ketoacyl-CoA reductase (3-hydroxyicosanoyl-CoA), EC 1.1.1.330
   H+ + 3-oxoicosanoyl-CoA + NADPH → NADP(+) + 3-hydroxyicosanoyl-CoA  (endoplasmic reticulum membrane)
   Genes: YALI0A06787g
   Evidence: PMID 22345606
   Note: Reaction included due to orthology and bidirectional BLAST with S. cerevisiae gene, added by getModelFromHomology

342. B-hydroxyacyl-CoA dehydratase (trans-icos-2-enoyl-CoA), EC 4.2.1.134
   3-hydroxyicosanoyl-CoA ⇌ H2O + trans-icos-2-enoyl-CoA  (endoplasmic reticulum membrane)
   Genes: YALI0F11935g
   Evidence: PMID 22345606
   Note: Reaction included due to orthology with S. cerevisiae gene, added by getModelFromHomology

343. trans-2-enoyl-CoA reductase (n-C20:0CoA), EC 1.3.1.93
   H+ + NADPH + trans-icos-2-enoyl-CoA → icosanoyl-CoA + NADP(+)  (endoplasmic reticulum membrane)
   Genes: YALI0A04983g
   Evidence: PMID 22345606
   Note: Reaction included due to orthology with S. cerevisiae gene, added by getModelFromHomology

344. elongase II or III (3-oxodocosanoyl-CoA), EC 2.3.1.199
   malonyl-CoA + H+ + icosanoyl-CoA → carbon dioxide + coenzyme A + 3-oxodocosanoyl-CoA  (endoplasmic reticulum membrane)
   Genes: YALI0B20196g
   Evidence: PMID 22345606
   Note: Reaction included due to orthology and bidirectional BLAST with S. cerevisiae gene, added by getModelFromHomology

345. B-ketoacyl-CoA reductase (3-hydroxydocosanoyl-CoA), EC 1.1.1.330
   H+ + 3-oxodocosanoyl-CoA + NADPH → NADP(+) + 3-hydroxydocosanoyl-CoA  (endoplasmic reticulum membrane)
   Genes: YALI0A06787g
   Evidence: PMID 22345606
   Note: Reaction included due to orthology and bidirectional BLAST with S. cerevisiae gene, added by getModelFromHomology

346. B-hydroxyacyl-CoA dehydratase (trans-docos-2-enoyl-CoA), EC 4.2.1.134
   3-hydroxydocosanoyl-CoA ⇌ H2O + trans-docos-2-enoyl-CoA  (endoplasmic reticulum membrane)
   Genes: YALI0F11935g
   Evidence: PMID 22345606
   Note: Reaction included due to orthology with S. cerevisiae gene, added by getModelFromHomology

347. trans-2-enoyl-CoA reductase (n-C22:0CoA), EC 1.3.1.93
   H+ + NADPH + trans-docos-2-enoyl-CoA → docosanoyl-CoA + NADP(+)  (endoplasmic reticulum membrane)
   Genes: YALI0A04983g
   Evidence: PMID 22345606
   Note: Reaction included due to orthology with S. cerevisiae gene, added by getModelFromHomology

348. elongase II or III (3-oxotetracosanoyl-CoA), EC 2.3.1.199
   malonyl-CoA + H+ + docosanoyl-CoA → carbon dioxide + coenzyme A + 3-oxotetracosanoyl-CoA  (endoplasmic reticulum membrane)
   Genes: YALI0B20196g
   Evidence: PMID 22345606
   Note: Reaction included due to orthology and bidirectional BLAST with S. cerevisiae gene, added by getModelFromHomology

349. B-ketoacyl-CoA reductase (3-hydroxytetracosanoyl-CoA), EC 1.1.1.330
   H+ + 3-oxotetracosanoyl-CoA + NADPH → NADP(+) + 3-hydroxytetracosanoyl-CoA  (endoplasmic reticulum membrane)
   Genes: YALI0A06787g
   Evidence: PMID 22345606
   Note: Reaction included due to orthology and bidirectional BLAST with S. cerevisiae gene, added by getModelFromHomology

350. B-hydroxyacyl-CoA dehydratase (trans-tetracos-2-enoyl-CoA), EC 4.2.1.134
   3-hydroxytetracosanoyl-CoA ⇌ H2O + trans-tetracos-2-enoyl-CoA  (endoplasmic reticulum membrane)
   Genes: YALI0F11935g
   Evidence: PMID 22345606
   Note: Reaction included due to orthology with S. cerevisiae gene, added by getModelFromHomology

351. trans-2-enoyl-CoA reductase (n-C24:0CoA), EC 1.3.1.93
   H+ + NADPH + trans-tetracos-2-enoyl-CoA → tetracosanoyl-CoA + NADP(+)  (endoplasmic reticulum membrane)
   Genes: YALI0A04983g
   Evidence: PMID 22345606
   Note: Reaction included due to orthology with S. cerevisiae gene, added by getModelFromHomology

352. elongase III (3-oxohexacosanoyl-CoA), EC 2.3.1.199
   malonyl-CoA + H+ + tetracosanoyl-CoA → carbon dioxide + coenzyme A + 3-oxohexacosanoyl-CoA  (endoplasmic reticulum membrane)
   Genes: YALI0B20196g
   Evidence: PMID 22345606
   Note: Reaction included due to orthology and bidirectional BLAST with S. cerevisiae gene, added by getModelFromHomology

353. B-ketoacyl-CoA reductase ((S)-3-hydroxyhexacosanoyl-CoA), EC 1.1.1.330
   H+ + 3-oxohexacosanoyl-CoA + NADPH → NADP(+) + (S)-3-hydroxyhexacosanoyl-CoA  (endoplasmic reticulum membrane)
   Genes: YALI0A06787g
   Evidence: PMID 22345606
   Note: Reaction included due to orthology and bidirectional BLAST with S. cerevisiae gene, added by getModelFromHomology

354. B-hydroxyacyl-CoA dehydratase (trans-hexacos-2-enoyl-CoA), EC 4.2.1.134
   (S)-3-hydroxyhexacosanoyl-CoA ⇌ H2O + trans-hexacos-2-enoyl-CoA  (endoplasmic reticulum membrane)
   Genes: YALI0F11935g
   Evidence: PMID 22345606
   Note: Reaction included due to orthology with S. cerevisiae gene, added by getModelFromHomology

355. trans-2-enoyl-CoA reductase (n-C26:0CoA), EC 1.3.1.93
   H+ + NADPH + trans-hexacos-2-enoyl-CoA → NADP(+) + hexacosanoyl-CoA  (endoplasmic reticulum membrane)
   Genes: YALI0A04983g
   Evidence: PMID 22345606
   Note: Reaction included due to orthology with S. cerevisiae gene, added by getModelFromHomology

356. peroxisomal acyl-CoA thioesterase (16:1), EC 3.1.2.2
   H2O + palmitoleoyl-CoA → coenzyme A + H+ + palmitoleate  (peroxisome)
   Genes: YALI0F14729g
   Evidence: PMID 16490786
   Note: Reaction included due to orthology with S. cerevisiae gene, added by getModelFromHomology

357. peroxisomal acyl-CoA thioesterase (18:1), EC 3.1.2.2
   H2O + oleoyl-CoA → coenzyme A + H+ + oleate  (peroxisome)
   Genes: YALI0F14729g
   Evidence: PMID 16490786
   Note: Reaction included due to orthology with S. cerevisiae gene, added by getModelFromHomology

358. acyl-CoA oxidase (palmitoleoyl-CoA), EC 1.3.3.6
   oxygen + palmitoleoyl-CoA → hydrogen peroxide + trans-2,cis-9-hexadecadienoyl-CoA  (peroxisome)
   Genes: YALI0E32835g or YALI0E06567g or YALI0D24750g or YALI0C23859g or YALI0E27654g or YALI0F10857g
   Evidence: PMID 12697341
   Note: POX2, POX4, POX5

359. acyl-CoA oxidase (oleoyl-CoA), EC 1.3.3.6
   oleoyl-CoA + oxygen → hydrogen peroxide + trans-2,cis-9-octadecadienoyl-CoA  (peroxisome)
   Genes: YALI0E32835g or YALI0E06567g or YALI0D24750g or YALI0C23859g or YALI0E27654g or YALI0F10857g
   Evidence: PMID 12697341
   Note: POX2, POX4, POX5

360. acetyl-CoA C-acyltransferase (acetyl-CoA), EC 2.3.1.16
   coenzyme A + acetoacetyl-CoA → 2 acetyl-CoA  (peroxisome)
   Genes: YALI0E18568g
   Evidence: PMID 12697341
   Note: Reaction included due to orthology and bidirectional BLAST with S. cerevisiae gene, added by getModelFromHomology

361. acetyl-CoA C-acyltransferase (butanoyl-CoA), EC 2.3.1.16
   coenzyme A + 3-oxohexanoyl-CoA → acetyl-CoA + butanoyl-CoA  (peroxisome)
   Genes: YALI0E18568g
   Evidence: PMID 12697341
   Note: Reaction included due to orthology and bidirectional BLAST with S. cerevisiae gene, added by getModelFromHomology

362. peroxisomal acyl-CoA thioesterase (4:0), EC 3.1.2.2
   H2O + butanoyl-CoA → coenzyme A + H+ + butyrate  (peroxisome)
   Genes: YALI0F14729g
   Evidence: PMID 16490786
   Note: Reaction included due to orthology with S. cerevisiae gene, added by getModelFromHomology

363. acyl-CoA oxidase (butanoyl-CoA), EC 1.3.3.6
   oxygen + butanoyl-CoA → hydrogen peroxide + trans-but-2-enoyl-CoA  (peroxisome)
   Genes: YALI0D24750g or YALI0D27654g or YALI0C23859g
   Evidence: PMID 12697341
   Note: POX3, POX4, POX5

364. acetyl-CoA C-acyltransferase (hexanoyl-CoA), EC 2.3.1.16
   coenzyme A + 3-oxooctanoyl-CoA → acetyl-CoA + hexanoyl-CoA  (peroxisome)
   Genes: YALI0E18568g
   Evidence: PMID 12697341
   Note: Reaction included due to orthology and bidirectional BLAST with S. cerevisiae gene, added by getModelFromHomology

365. peroxisomal acyl-CoA thioesterase (6:0), EC 3.1.2.2
   H2O + hexanoyl-CoA → coenzyme A + H+ + hexanoate  (peroxisome)
   Genes: YALI0F14729g
   Evidence: PMID 16490786
   Note: Reaction included due to orthology with S. cerevisiae gene, added by getModelFromHomology

366. acyl-CoA oxidase (hexanoyl-CoA), EC 1.3.3.6
   oxygen + hexanoyl-CoA → hydrogen peroxide + trans-hex-2-enoyl-CoA  (peroxisome)
   Genes: YALI0D24750g or YALI0D27654g or YALI0C23859g
   Evidence: PMID 12697341
   Note: POX3, POX4, POX5

367. acetyl-CoA C-acyltransferase (stearoyl-CoA), EC 2.3.1.16
   coenzyme A + 3-oxoicosanoyl-CoA → acetyl-CoA + stearoyl-CoA  (peroxisome)
   Genes: YALI0E18568g
   Evidence: PMID 12697341
   Note: Reaction included due to orthology and bidirectional BLAST with S. cerevisiae gene, added by getModelFromHomology

368. acyl-CoA oxidase (octadecanoyl-CoA), EC 1.3.3.6
   oxygen + stearoyl-CoA → hydrogen peroxide + trans-octadec-2-enoyl-CoA  (peroxisome)
   Genes: YALI0D24750g

369. peroxisomal acyl-CoA thioesterase, EC 3.1.2.2
   H2O + stearoyl-CoA → coenzyme A + H+ + stearate  (peroxisome)
   Genes: YALI0F14729g
   Evidence: PMID 10092594
   Note: Reaction included due to orthology with S. cerevisiae gene, added by getModelFromHomology

370. acetyl-CoA C-acyltransferase (icosanoyl-CoA), EC 2.3.1.16
   coenzyme A + 3-oxodocosanoyl-CoA → acetyl-CoA + icosanoyl-CoA  (peroxisome)
   Genes: YALI0E18568g
   Evidence: PMID 12697341
   Note: Reaction included due to orthology and bidirectional BLAST with S. cerevisiae gene, added by getModelFromHomology

371. acyl-CoA oxidase (icosanoyl-CoA), EC 1.3.3.6
   oxygen + icosanoyl-CoA → hydrogen peroxide + trans-icos-2-enoyl-CoA  (peroxisome)
   Genes: YALI0E32835g or YALI0E06567g or YALI0D24750g or YALI0C23859g or YALI0E27654g or YALI0F10857g
   Evidence: PMID 12697341
   Note: POX2, POX4, POX5

372. acetyl-CoA C-acyltransferase (docosanoyl-CoA), EC 2.3.1.16
   coenzyme A + 3-oxotetracosanoyl-CoA → acetyl-CoA + docosanoyl-CoA  (peroxisome)
   Genes: YALI0E18568g
   Evidence: PMID 12697341
   Note: Reaction included due to orthology and bidirectional BLAST with S. cerevisiae gene, added by getModelFromHomology

373. acyl-CoA oxidase (docosanoyl-CoA), EC 1.3.3.6
   oxygen + docosanoyl-CoA → hydrogen peroxide + trans-docos-2-enoyl-CoA  (peroxisome)
   Genes: YALI0E32835g or YALI0E06567g or YALI0D24750g or YALI0C23859g or YALI0E27654g or YALI0F10857g
   Evidence: PMID 12697341
   Note: POX2, POX4, POX5

374. acetyl-CoA C-acyltransferase (cis-tetradec-7-enoyl-CoA), EC 2.3.1.16
   coenzyme A + 3-oxo-cis-hexadec-9-enoyl-CoA → acetyl-CoA + cis-tetradec-7-enoyl-CoA  (peroxisome)
   Genes: YALI0E18568g
   Evidence: PMID 12697341
   Note: Reaction included due to orthology and bidirectional BLAST with S. cerevisiae gene, added by getModelFromHomology

375. acyl-CoA oxidase (cis-tetradec-7-enoyl-CoA), EC 1.3.3.6
   oxygen + cis-tetradec-7-enoyl-CoA → hydrogen peroxide + trans-2,cis-7-tetradecadienoyl-CoA  (peroxisome)
   Genes: YALI0E32835g or YALI0E06567g or YALI0D24750g or YALI0C23859g or YALI0E27654g or YALI0F10857g
   Evidence: PMID 12697341
   Note: POX2, POX4, POX5

376. acetyl-CoA C-acyltransferase (cis-dodec-5-enoyl-CoA), EC 2.3.1.16
   coenzyme A + 3-oxo-cis-tetradec-7-enoyl-CoA → acetyl-CoA + cis-dodec-5-enoyl-CoA  (peroxisome)
   Genes: YALI0E18568g
   Evidence: PMID 12697341
   Note: Reaction included due to orthology and bidirectional BLAST with S. cerevisiae gene, added by getModelFromHomology

377. acyl-CoA oxidase (cis-dodec-5-enoyl-CoA), EC 1.3.3.6
   oxygen + cis-dodec-5-enoyl-CoA → hydrogen peroxide + trans-2,cis-5-dodecadienoyl-CoA  (peroxisome)
   Genes: YALI0E32835g or YALI0E06567g or YALI0D24750g or YALI0C23859g or YALI0E27654g or YALI0F10857g
   Evidence: PMID 12697341
   Note: POX2, POX4, POX5

378. acetyl-CoA C-acyltransferase (cis-dec-3-enoyl-CoA), EC 2.3.1.16
   coenzyme A + 3-oxo-cis-dodec-5-enoyl-CoA → acetyl-CoA + cis-dec-3-enoyl-CoA  (peroxisome)
   Genes: YALI0E18568g
   Evidence: PMID 12697341
   Note: Reaction included due to orthology and bidirectional BLAST with S. cerevisiae gene, added by getModelFromHomology

379. acetyl-CoA C-acyltransferase (cis-hexadec-7-enoyl-CoA), EC 2.3.1.16
   coenzyme A + 3-oxo-cis-octadec-9-enoyl-CoA → acetyl-CoA + cis-hexadec-7-enoyl-CoA  (peroxisome)
   Genes: YALI0E18568g
   Evidence: PMID 12697341
   Note: Reaction included due to orthology and bidirectional BLAST with S. cerevisiae gene, added by getModelFromHomology

380. acyl-CoA oxidase (cis-hexadec-7-enoyl-CoA), EC 1.3.3.6
   oxygen + cis-hexadec-7-enoyl-CoA → hydrogen peroxide + trans-2,cis-7-hexadecadienoyl-CoA  (peroxisome)
   Genes: YALI0E32835g or YALI0E06567g or YALI0D24750g or YALI0C23859g or YALI0E27654g or YALI0F10857g
   Evidence: PMID 12697341
   Note: POX2, POX4, POX5

381. acetyl-CoA C-acyltransferase (cis-tetradec-5-enoyl-CoA), EC 2.3.1.16
   coenzyme A + 3-oxo-cis-hexadec-7-enoyl-CoA → acetyl-CoA + cis-tetradec-5-enoyl-CoA  (peroxisome)
   Genes: YALI0E18568g
   Evidence: PMID 12697341
   Note: Reaction included due to orthology and bidirectional BLAST with S. cerevisiae gene, added by getModelFromHomology

382. acyl-CoA oxidase (cis-tetradec-5-enoyl-CoA), EC 1.3.3.6
   oxygen + cis-tetradec-5-enoyl-CoA → hydrogen peroxide + trans-2,cis-5-tetradecadienoyl-CoA  (peroxisome)
   Genes: YALI0E32835g or YALI0E06567g or YALI0D24750g or YALI0C23859g or YALI0E27654g or YALI0F10857g
   Evidence: PMID 12697341
   Note: POX2, POX4, POX5

383. acetyl-CoA C-acyltransferase (cis-dodec-3-enoyl-CoA), EC 2.3.1.16
   coenzyme A + 3-oxo-cis-tetradec-5-enoyl-CoA → acetyl-CoA + cis-dodec-3-enoyl-CoA  (peroxisome)
   Genes: YALI0E18568g
   Evidence: PMID 12697341
   Note: Reaction included due to orthology and bidirectional BLAST with S. cerevisiae gene, added by getModelFromHomology

384. raffinose invertase, EC 5.3.1.16
   raffinose → D-fructose + melibiose  (extracellular)
   Genes: YALI0F05192g
   Evidence: PMID 4967422
   Note: Reaction included due to orthology and bidirectional BLAST with S. cerevisiae gene, added by getModelFromHomology

385. DAG kinase, EC 2.7.1.174
   CTP + diglyceride → H+ + CDP + phosphatidate  (endoplasmic reticulum membrane)
   Genes: YALI0F19052g
   Evidence: PMID 22345606
   Note: Reaction included due to bidirectional BLAST with S. cerevisiae gene, collapsed lipid metabolism

386. DGPP phosphatase, EC 3.1.3.4, 3.1.3.81
   H2O + 1,2-diacylglycerol 3-diphosphate → phosphate + H+ + phosphatidate  (vacuolar membrane)
   Genes: YALI0B14531g
   Evidence: PMID 22345606
   Note: Reaction included due to bidirectional BLAST with S. cerevisiae gene, collapsed lipid metabolism

387. lysoPA phosphatase, vacuolar membrane, EC 3.1.3.4, 3.1.3.81
   H2O + 1-acyl-sn-glycerol 3-phosphate → phosphate + 1-monoglyceride  (vacuolar membrane)
   Genes: YALI0B14531g
   Evidence: PMID 22345606
   Note: Reaction included due to bidirectional BLAST with S. cerevisiae gene, collapsed lipid metabolism

388. PC phospholipase A2, lipid particle, EC 3.1.1.3
   H2O + phosphatidylcholine → H+ + fatty acid + 1-acylglycerophosphocholine  (lipid particle)
   Genes: YALI0F10010g
   Evidence: PMID 22345606
   Note: Reaction included due to bidirectional BLAST with S. cerevisiae gene, collapsed lipid metabolism

389. PE phospholipase A2, lipid particle, EC 3.1.1.3
   H2O + phosphatidylethanolamine → H+ + fatty acid + 1-acylglycerophosphoethanolamine  (lipid particle)
   Genes: YALI0F10010g
   Evidence: PMID 22345606
   Note: Reaction included due to bidirectional BLAST with S. cerevisiae gene, collapsed lipid metabolism

390. asparagine synthase (glutamine-hydrolysing), EC 6.3.5.4
   ATP + H2O + L-aspartate + L-glutamine → AMP + diphosphate + H+ + L-asparagine + L-glutamate  (cytoplasm)
   Genes: YALI0A13387g
   Evidence: PMID 9881155
   Note: Reaction included due to orthology and bidirectional BLAST with S. cerevisiae gene, added by getModelFromHomology

391. L-asparaginase, EC 3.5.1.1
   H2O + L-asparagine ⇌ ammonium + L-aspartate  (cytoplasm)
   Evidence: PMID 8026756
   Note: Added via addRxnsGenesMets()

392. aspartate kinase, EC 2.7.2.4
   ATP + L-aspartate → 4-phospho-L-aspartate + ADP  (cytoplasm)
   Genes: YALI0D11704g
   Evidence: PMID 9315655
   Note: Reaction included due to orthology and bidirectional BLAST with S. cerevisiae gene, added by getModelFromHomology

393. aspartate-semialdehyde dehydrogenase, EC 1.2.1.11
   4-phospho-L-aspartate + H+ + NADPH → L-aspartate 4-semialdehyde + NADP(+) + phosphate  (cytoplasm)
   Genes: YALI0D13596g
   Evidence: PMID 2570346
   Note: Reaction included due to orthology and bidirectional BLAST with S. cerevisiae gene, added by getModelFromHomology

394. homoserine dehydrogenase (NADH), EC 1.1.1.3
   H+ + L-aspartate 4-semialdehyde + NADH → L-homoserine + NAD  (cytoplasm)
   Genes: YALI0D01089g
   Evidence: PMID 8500624, 11341914
   Note: Reaction included due to orthology and bidirectional BLAST with S. cerevisiae gene, added by getModelFromHomology

395. homoserine kinase, EC 2.7.1.39
   ATP + L-homoserine → ADP + H+ + O-phospho-L-homoserine  (cytoplasm)
   Genes: YALI0F13453g
   Evidence: PMID 8973190
   Note: Reaction included due to orthology and bidirectional BLAST with S. cerevisiae gene, added by getModelFromHomology

396. threonine synthase, EC 4.2.3.1
   H2O + O-phospho-L-homoserine → L-threonine + phosphate  (cytoplasm)
   Genes: YALI0F23221g
   Evidence: PMID 8082795
   Note: Reaction included due to bidirectional BLAST with S. cerevisiae gene, added by getModelFromHomology

397. L-threonine deaminase, EC 4.3.1.17, 4.3.1.19
   L-threonine → 2-oxobutanoate + ammonium  (cytoplasm)
   Genes: YALI0E10307g
   Evidence: PMID 1628804
   Note: Reaction included due to bidirectional BLAST with S. cerevisiae gene, added by getModelFromHomology

398. threonine aldolase, EC 4.1.2.48
   L-threonine → acetaldehyde + L-glycine  (cytoplasm)
   Genes: YALI0A21417g
   Evidence: PMID 9151955
   Note: Reaction included due to orthology and bidirectional BLAST with S. cerevisiae gene, added by getModelFromHomology

399. homoserine dehydrogenase (NADP), EC 1.1.1.3
   H+ + L-aspartate 4-semialdehyde + NADPH → L-homoserine + NADP(+)  (cytoplasm)
   Genes: YALI0D01089g
   Evidence: PMID 8500624
   Note: Reaction included due to orthology and bidirectional BLAST with S. cerevisiae gene, added by getModelFromHomology

400. glycerol-3-phosphate dehydrogenase (fad), EC 1.1.5.3
   FAD + glycerol 3-phosphate → dihydroxyacetone phosphate + FADH2  (mitochondrion)
   Genes: YALI0B13970g
   Note: Reaction included due to orthology and bidirectional BLAST with S. cerevisiae gene, added by getModelFromHomology

401. glycerol-3-phosphate dehydrogenase (NAD), EC 1.1.1.8
   dihydroxyacetone phosphate + H+ + NADH → glycerol 3-phosphate + NAD  (mitochondrion)
   Genes: YALI0B02948g
   Note: Reaction included due to orthology and bidirectional BLAST with S. cerevisiae gene, added by getModelFromHomology